Cardiolipin Biosynthesis CL(i-14:0/i-16:0/i-24:0/i-15:0) (SMP0063270, PW064229)

Organism: Homo sapiens
Category: Disease

Summary:
Cardiolipin (CL) is an important component of the inner mitochondrial membrane where it constitutes about 20% of the total lipid composition. It is essential for the optimal function of numerous enzymes that are involved in mitochondrial energy metabolism. (Wikipedia) Cardiolipin biosynthesis occurs mainly in the mitochondria, but there also exists an alternative synthesis route for CDP-diacylglycerol that takes place in the endoplasmic reticulum. This second route may supplement this pathway. All membrane-localized enzymes are coloured dark green in the image. First, dihydroxyacetone phosphate (or glycerone phosphate) from glycolysis is used by the cytosolic enzyme glycerol-3-phosphate dehydrogenase [NAD(+)] to synthesize sn-glycerol 3-phosphate. Second, the mitochondrial outer membrane enzyme glycerol-3-phosphate acyltransferase esterifies an acyl-group to the sn-1 position of sn-glycerol 3-phosphate to form 1-acyl-sn-glycerol 3-phosphate (lysophosphatidic acid or LPA). Third, the enzyme 1-acyl-sn-glycerol-3-phosphate acyltransferase converts LPA into phosphatidic acid (PA or 1,2-diacyl-sn-glycerol 3-phosphate) by esterifying an acyl-group to the sn-2 position of the glycerol backbone. PA is then transferred to the inner mitochondrial membrane to continue cardiolipin synthesis. Fourth, magnesium-dependent phosphatidate cytidylyltransferase catalyzes the conversion of PA into CDP-diacylglycerol. Fifth, CDP-diacylglycerol--glycerol-3-phosphate 3-phosphatidyltransferase synthesizes phosphatidylglycerophosphate (PGP). Sixth, phosphatidylglycerophosphatase and protein-tyrosine phosphatase dephosphorylates PGP to form phosphatidylglycerol (PG). Last, cardiolipin synthase catalyzes the synthesis of cardiolipin by transferring a phosphatidyl group from a second CDP-diacylglycerol to PG. It requires a divalent metal cation cofactor. Newly synthesized cardiolipins undergo remodeling, a process carried out by the enzyme tafazzin. A mutated tafazzin gene disrupts this post-synthetic remodeling and causes Barth syndrome (BTHS), an X-linked human disease (PMID: 16973164). BTHS patients seem to lack acyl specificity and consequently, many potential cardiolipin species can exist (PMID: 16226238).

Proteins:
Phosphatidate cytidylyltransferase 2 (CDS2, O95674); Cardiolipin synthase (CRLS1, Q9UJA2); CDP-diacylglycerol--glycerol-3-phosphate 3-phosphatidyltransferase, mitochondrial (PGS1, Q32NB8); Glycerol-3-phosphate acyltransferase 1, mitochondrial (GPAM, Q9HCL2); Glycerol-3-phosphate dehydrogenase [NAD(+)], cytoplasmic (GPD1, P21695); Phosphatidylglycerophosphatase and protein-tyrosine phosphatase 1 (PTPMT1, Q8WUK0); 1-acyl-sn-glycerol-3-phosphate acyltransferase epsilon (AGPAT5, Q9NUQ2)

Metabolites:
CDP-DG(i-14:0/i-16:0); CDP-DG(i-24:0/i-15:0); CL(i-14:0/i-16:0/i-24:0/i-15:0); Coenzyme A; Cytidine monophosphate; Cytidine triphosphate; Dihydroxyacetone phosphate; Glycerol 3-phosphate; Hydrogen Ion; Isohexadecanoyl-CoA; Isotetradecanoyl-CoA; LPA(i-14:0/0:0); NAD; NADH; PA(i-14:0/i-16:0); PG(i-14:0/i-16:0); PGP(i-14:0/i-16:0); Phosphate; Pyrophosphate; Water

Reactions and transport:
1. NADH + Dihydroxyacetone phosphate + Hydrogen Ion => NAD + Glycerol 3-phosphate; catalyst: Glycerol-3-phosphate dehydrogenase [NAD(+)], cytoplasmic (GPD1)
2. Isotetradecanoyl-CoA + Glycerol 3-phosphate => Coenzyme A + LPA(i-14:0/0:0); catalyst: Glycerol-3-phosphate acyltransferase 1, mitochondrial (GPAM)
3. LPA(i-14:0/0:0) + Isohexadecanoyl-CoA => Coenzyme A + PA(i-14:0/i-16:0); catalyst: 1-acyl-sn-glycerol-3-phosphate acyltransferase epsilon (AGPAT5)
4. Cytidine triphosphate + PA(i-14:0/i-16:0) => CDP-DG(i-14:0/i-16:0) + Pyrophosphate; catalyst: Phosphatidate cytidylyltransferase 2 (CDS2); EC 2.7.7.41
5. CDP-DG(i-14:0/i-16:0) + Glycerol 3-phosphate => Cytidine monophosphate + PGP(i-14:0/i-16:0); catalyst: CDP-diacylglycerol--glycerol-3-phosphate 3-phosphatidyltransferase, mitochondrial (PGS1); EC 2.7.8.5
6. Water + PGP(i-14:0/i-16:0) => PG(i-14:0/i-16:0) + Phosphate; catalyst: Phosphatidylglycerophosphatase and protein-tyrosine phosphatase 1 (PTPMT1)
7. PG(i-14:0/i-16:0) + CDP-DG(i-24:0/i-15:0) => Cytidine monophosphate + CL(i-14:0/i-16:0/i-24:0/i-15:0); catalyst: Cardiolipin synthase (CRLS1)

Linked pathways:
Glycolysis via Dihydroxyacetone phosphate

References:
PMID 16678169, PMID 21173190, PMID 22409430, PMID 18238778, PMID 16460752, PMID 24549054, PMID 7772607, PMID 14702039, PMID 17974005